Gut microbiome atlas model msp_0938: Exchange and demand reactions
Organism: [Firmicutes] bacterium CAG:536 (metagenomic species pangenome msp_0938)
135 reactions.

Boundary reactions, boundary, both ways: Cl-; Cu2+; Mg; Ca2+; H2O; H2; Fe2+; fe3; L-Alanine; L-Arginine; L-Asparagine; L-Aspartate; L-Cysteine; L-Glutamate; L-Glutamine; L-Histidine; L-Isoleucine; L-Leucine; L-Lysine; L-Methionine; L-Phenylalanine; L-Threonine; L-Tryptophan; L-Tyrosine; L-Valine; Glycine; L-Proline; Mn2+; Co2+; Folate; H+; Zn2+; L-Serine.
Boundary reactions, boundary, closed by default: Sulfate; NH3; Nitrite; O2; H2S; Amylotriose; BIOT; Cytidine; Cytosine; D-Alanine; Deoxyguanosine; Deoxyinosine; Deoxyuridine; D-Serine; Glycerol; GSH; Guanine; Homocysteine; L-Inositol; Ornithine; PPi; XAN; (R)-3-Hydroxybutanoate; 5'-Deoxyadenosine; Citrate; Cys-Gly; Dulcose; Glycolaldehyde; Maltohexaose; Methanol; N-Acetyl-D-glucosamine; PM; Putrescine; Salicin; Sorbitol; Spermidine; Taurine; Thiamin; TRHL; Ursin; Oxidized glutathione; Adenine; Nicotinamide; 4-Hydroxybenzoate; D-Glutamate; Nitrate; Siroheme; Menaquinone 7; 2-Demethylmenaquinone 8; Menaquinone 8; Ubiquinone-8; Nicotinamide ribonucleotide; 1,2-Diacyl-sn-glycerol dioctadecanoyl; D-Mannitol; Amylose; Melitose; H2O2; NO; Sulfite; N2.
Boundary reactions, boundary, leaves the system: Biomass; Butyrate; D-Lactate; Ethanol; Formate; L-Lactate; Propionate; CO2; Acetate; Succinate; (S,S)-2,3-Butanediol; Acetaldehyde; Choline; Acetoacetate; Formaldehyde; Fumarate; indol; Isovaleric acid.
Boundary reactions, boundary, enters the system: Phosphate; D-Glucose; Adenosine; AMP; Deoxyadenosine; Deoxycytidine; D-Ribose; Heme; HYXN; Inosine; LACT; Maltose; Niacin; Pyridoxal; Riboflavin; Sucrose; Uracil; Uridine; PAN; D-Fructose; D-Mannose; beta D-Galactose; Starch; Melibiose.